Cardiolipin Biosynthesis CL(15:1(11Z)/20:1(11Z)/15:1(9Z)/20:1(13Z)) (SMP0011239, PW012097)

Organism: Saccharomyces cerevisiae
Category: Metabolic

Description:
The biosynthesis of cardiolipin (CL) begins in the endoplasmic reticulum. Glycerone phosphate interacts with an NADPH resulting in the release of NADP and glycerol 3-phosphate. Glycerol 3-phosphate reacts with glycerol-3-phosphate O-acyltransferase resulting in the release of 1-acyl-sn-glycerol 3-phosphate (lysophosphatidic acid or LysoPA). The resulting compound reacts with an acyl-CoA via lysophosphatidate acyltransferase, resulting in the release of a phosphatidic acid (PA or 1,2-diacyl-sn-glycerol 3-phosphate). Phosphatidic acid is transported to the mitochondrial outer membrane. Once in, it gets transported into the mitochondrial inner membrane. The phosphatidic acid reacts with cytidine triphosphate through a phosphatidate cytidyltransferase resulting in the release of a CDP-diacylglycerol (CDP-DG). The resulting compound reacts with a glycerol 3-phosphate through a CDP-diacylglycerol-glycerol-3-phosphate 3-phosphatidyltransferase resulting in the release of cytidine monophosphate and phosphatidylglycerophosphate (PGP). PGP reacts with phosphatidylglycerophosphatase GEP4 resulting in the release of phosphatidylglycerol (PG). PG reacts with a CDP-DG through a cardiolipin synthase resulting in the release of CL and cytidine monophosphate. Cardiolipin remodelling begins with the removal of an acyl chain to form 1-monolysocardiolipin (1-MLCL) via the lipase Cld1p. This is followed by the enzyme Taz1p transferring an acyl chain from a phospholipid (e.g. phosphatidylcholine) to reform cardiolipin.

Reactions:
1. Hydrogen Ion + Glycerone phosphate + NADPH => NADP + Glycerol 3-phosphate
2. (2E)-Hexadecenoyl-CoA + Glycerol 3-phosphate => Coenzyme A + 1-palmitoylglycerol 3-phosphate; catalysed by Glycerol-3-phosphate O-acyltransferase (GPT2, SCT1)
3. Palmityl-CoA + 1-palmitoylglycerol 3-phosphate => Coenzyme A + PA(15:1(11Z)/20:1(11Z)); catalysed by oleoyl-CoA: lysophosphatidate acyltransferase (LOA1, ALE1, TGL4, SLC1, TGL5)
4. Transport: PA(15:1(11Z)/20:1(11Z)) [Mitochondrial Outer Membrane] => PA(15:1(11Z)/20:1(11Z)) [Inner Membrane]; transporter: Ups1/Mdm35p heterodimer (UPS1, MDM35)
5. Transport: PA(15:1(11Z)/20:1(11Z)) [Endoplasmic Reticulum] => PA(15:1(11Z)/20:1(11Z)) [Mitochondrial Outer Membrane]; transporter: ERMES COMPLEX (MMM1, MDM12, MDM10, MDM34)
6. PA(15:1(11Z)/20:1(11Z)) + Cytidine triphosphate + Hydrogen Ion => CDP-DG(15:1(11Z)/20:1(11Z)) + Pyrophosphate; catalysed by Phosphatidate cytidylyltransferase (CDS1, TAM41); EC 2.7.7.41
7. CDP-DG(15:1(11Z)/20:1(11Z)) + Glycerol 3-phosphate => Cytidine monophosphate + PGP(15:1(11Z)/20:1(11Z)) + Hydrogen Ion; catalysed by CDP-diacylglycerol--glycerol-3-phosphate 3-phosphatidyltransferase (PGS1); EC 2.7.8.5
8. Water + PGP(15:1(11Z)/20:1(11Z)) => PG(15:1(11Z)/20:1(11Z)) + Phosphate; catalysed by Phosphatidylglycerophosphatase GEP4, mitochondrial (GEP4); EC 3.1.3.27
9. CDP-DG(15:1(9Z)/20:1(13Z)) + PG(15:1(11Z)/20:1(11Z)) => Cytidine monophosphate + Hydrogen Ion + CL(15:1(11Z)/20:1(11Z)/15:1(9Z)/20:1(13Z)); catalysed by Cardiolipin synthase (CMP-forming) (CRD1); EC 2.7.8.41
10. CL(15:1(11Z)/20:1(11Z)/15:1(9Z)/20:1(13Z)) => CL(15:1(11Z)/20:1(11Z)/15:1(9Z)/20:1(13Z)) (the change is not specified)
11. CL(15:1(11Z)/20:1(11Z)/15:1(9Z)/20:1(13Z)) => 1-MLCL(0:0/16:0/16:0/16:0); catalysed by lipase Cldp1 (CENPK1137D_3078)
12. 1-MLCL(0:0/16:0/16:0/16:0) => 2-MLCL(16:0/16:0/16:0/0:0)
13. 2-MLCL(16:0/16:0/16:0/0:0) => 2-MLCL(16:0/16:0/16:0/0:0) (the change is not specified)
14. 2-MLCL(16:0/16:0/16:0/0:0) => CL(15:1(11Z)/20:1(11Z)/15:1(9Z)/20:1(13Z)); catalysed by transacylase Taz1p (CENPK1137D_1833)

Proteins:
Glycerol-3-phosphate O-acyltransferase 2 (GPT2, P36148); Glycerol-3-phosphate O-acyltransferase 1 (SCT1, P32784); acyl-CoA:lyso-phospholipid acyltransferase (ALE1, Q08548); Probable 1-acyl-sn-glycerol-3-phosphate acyltransferase (SLC1, P33333); Lipase 4 (TGL4, P36165); Lysophosphatidic acid:oleoyl-CoA acyltransferase 1 (LOA1, Q06508); Lipase 5 (TGL5, Q12043); CDP-diacylglycerol--glycerol-3-phosphate 3-phosphatidyltransferase (PGS1, P25578); Phosphatidate cytidylyltransferase, mitochondrial (TAM41, P53230); Phosphatidylglycerophosphatase GEP4, mitochondrial (GEP4, P38812); Protein UPS1, mitochondrial (UPS1, Q05776); Mitochondrial distribution and morphology protein 34 (MDM34, P53083); Phosphatidate cytidylyltransferase (CDS1, P38221); Mitochondrial distribution and morphology protein 35 (MDM35, O60200); Maintenance of mitochondrial morphology protein 1 (MMM1, P41800); Mitochondrial distribution and morphology protein 10 (MDM10, P18409); Mitochondrial distribution and morphology protein 12 (MDM12, Q92328); Cardiolipin synthase (CMP-forming) (CRD1, Q07560); lipase Cldp1 (CENPK1137D_3078, N1P9W4); transacylase Taz1p (CENPK1137D_1833, N1NWI7)

Metabolites:
(2E)-Hexadecenoyl-CoA; 1-MLCL(0:0/16:0/16:0/16:0); 1-palmitoylglycerol 3-phosphate; 2-MLCL(16:0/16:0/16:0/0:0); CDP-DG(15:1(11Z)/20:1(11Z)); CDP-DG(15:1(9Z)/20:1(13Z)); CL(15:1(11Z)/20:1(11Z)/15:1(9Z)/20:1(13Z)); Coenzyme A; Cytidine monophosphate; Cytidine triphosphate; Glycerol 3-phosphate; Glycerone phosphate; Hydrogen Ion; NADP; NADPH; PA(15:1(11Z)/20:1(11Z)); PG(15:1(11Z)/20:1(11Z)); PGP(15:1(11Z)/20:1(11Z)); Palmityl-CoA; Phosphate; Pyrophosphate; Water